Cysteine and methionine metabolism in Gardnerella vaginalis
Subsystem of 2702.167 (emmamglass/Gardnerella_Pangenome), a genome-scale metabolic model of Gardnerella vaginalis. It holds 15 reactions and 17 genes.
The model file names no subsystems; reactions are grouped by the subsystem or pathway that their identifiers have in BiGG, VMH, KEGG or MetaCyc, so a group may be only a fragment of its pathway.
Identifiers like mpl:Mpal_1220 are KEGG genes, often of other species, which seem to stand in for this genome's matching genes.

1. Serine Acetyltransferase, EC 2.3.1.30
   Acetyl-CoA + L-Serine <-> CoA + O-Acetyl-L-serine  (cytosol)
   Genes: mpl:Mpal_1220 or gvg:HMPREF0421_21032

2. Cysteine Synthase, EC 2.5.1.47, 2.5.1.65
   H2S + O-Acetyl-L-serine -> Acetate + L-Cysteine  (cytosol)
   Genes: pfla:Pflav_073950 or gvg:HMPREF0421_21031

3. CGT, EC 2.6.1.1, 2.6.1.3
   L-Glutamate + Mercaptopyruvate <-> 2-Oxoglutarate + L-Cysteine  (cytosol)
   Genes: gvg:HMPREF0421_20325

4. L-Cysteate:2-oxoglutarate aminotransferase, EC 2.6.1.1
   L-Cysteate + 2-Oxoglutarate <-> 3-Sulfopyruvate + L-Glutamate  (cytosol)
   Genes: gvg:HMPREF0421_20325

5. 3-Sulfino-L-Alanine:2-Oxoglutarate Aminotransferase, EC 2.6.1.1
   3-Sulfinoalanine + 2-Oxoglutarate <-> 3-Sulfinopyruvate + L-Glutamate  (cytosol)
   Genes: gvg:HMPREF0421_20325

6. 3-Mercaptolactate:NAD+ oxidoreductase, EC 1.1.1.27
   3-Mercaptolactate + NAD <-> Mercaptopyruvate + NADH + H+  (cytosol)
   Genes: gvg:HMPREF0421_20527 or gva:HMPREF0424_0663

7. L-Serine hydro-lyase (deaminating), EC 4.3.1.17
   L-Serine <-> Dehydroalanine + H2O  (cytosol)
   Genes: gvg:HMPREF0421_20456

8. 5'-methylthioadenosine nucleosidase, EC 3.2.2.16, 3.2.2.9
   5-Methylthioadenosine + H2O <-> 5-Methylthio-D-ribose + Adenine  (cytosol)
   Genes: gvg:HMPREF0421_20379 or gvh:HMPREF9231_1204

9. S-Adenosyl-L-homocysteine homocysteinylribohydrolase, EC 3.2.2.9
   H2O + S-Adenosyl-homocysteine <-> S-Ribosylhomocysteine + Adenine  (cytosol)
   Genes: gvg:HMPREF0421_20379 or gvh:HMPREF9231_1204

10. S-(5-deoxy-D-ribos-5-yl)-L-homocysteine homocysteine-lyase[(4S)-4,5-dihydroxypentan-2,3-dione-forming], EC 4.4.1.21
   S-Ribosylhomocysteine -> N-(3-Oxododecanoyl)homoserine lactone + Homocysteine  (cytosol)
   Genes: gvg:HMPREF0421_20913

11. 5-Methyltetrahydrofolate:L-homocysteine S-methyltransferase, EC 2.1.1.13
   Homocysteine + 5-Methyltetrahydrofolate <-> L-Methionine + Tetrahydrofolate  (cytosol)
   Genes: daa:AKL17_2636

12. Methionine Adenosyltransferase, EC 2.5.1.6
   H2O + ATP + L-Methionine -> Phosphate + PPi + S-Adenosyl-L-methionine + H+  (cytosol)
   Genes: gvh:HMPREF9231_0802

13. DNA (cytosine-5-)-methyltransferase, EC 2.1.1.37
   DNA cytosine + S-Adenosyl-L-methionine <-> DNA 5-methylcytosine + S-Adenosyl-homocysteine + H+  (cytosol)
   Genes: plh:VT85_23895 or lah:LA20533_00435

14. ADENOSYLHOMOCYSTEINASE-RXN, EC 3.3.1.1
   H2O + S-Adenosyl-homocysteine <-> Homocysteine + Adenosine  (cytosol)
   Genes: gvh:HMPREF9231_1173

15. 5-Methyltetrahydropteroyltriglutamate---Homocysteine S-Methyltransferase, EC 2.1.1.14
   Homocysteine + 5-Methyltetrahydropteroyltri-L-glutamate -> L-Methionine + Tetrahydropteroyltri-L-glutamate  (cytosol)
   Genes: gvh:HMPREF9231_0819